One subsystem of AGORA2 Escherichia coli 99 0814, a genome-scale metabolic model of Escherichia coli 99 0814, version 2.01: 18 reactions and 27 genes.

reaction | equation | compartment | EC | gene rule | PMID
5-Hydroxy-L-Tryptophan Decarboxy-Lyase | 5-hydroxy-L-tryptophan + proton => Carbon dioxide + Serotonin | cytosol | 4.1.1.28 | BC51_RS19440 or WP_001005582.1 | -
5-Hydroxykynurenamine Decarboxy-Lyase | 5-hydroxykynurenine + proton => 5-Hydroxykynurenamine + Carbon dioxide | cytosol | 4.1.1.28 | WP_001005582.1 or BC51_RS19440 | -
Acetyl Coenzyme A C-Acetyltransferase | 2 Acetyl-CoA <=> Acetoacetyl-CoA + Coenzyme A | cytosol | 2.3.1.9 | (BC51_RS02850 or WP_000531969.1 or WP_000438736.1 or BC51_RS09920) or (BC51_RS09920 or BC51_RS07630 or WP_000656027.1 or BC51_RS02850) | -
anthranilate synthase | chorismate + L-glutamine => anthranilate + L-glutamate + proton + Pyruvate | cytosol | 4.1.3.27 | 1005434.3.1897_2_5.peg or 1005434.3.1898_1.peg | -
anthranilate phosphoribosyltransferase | anthranilate + 5-Phospho-alpha-D-ribose 1-diphosphate => Diphosphate + N-(5-Phospho-D-ribosyl)anthranilate | cytosol | 2.4.2.18 | 1005434.3.1897_2_5.peg | -
phosphoribosylanthranilate isomerase | N-(5-Phospho-D-ribosyl)anthranilate <=> 1-(2-Carboxyphenylamino)-1-deoxy-D-ribulose 5-phosphate | cytosol | 5.3.1.24 | 1005434.3.1896_9_6.peg | -
indole-3-glycerol-phosphate synthase | 1-(2-Carboxyphenylamino)-1-deoxy-D-ribulose 5-phosphate + proton => C-(3-Indolyl)-glycerol 3-phosphate + Carbon dioxide + Water | cytosol | 4.1.1.48 | 1005434.3.1896_9_6.peg | -
tryptophan synthase (indoleglycerol phosphate) | C-(3-Indolyl)-glycerol 3-phosphate + L-serine => Glyceraldehyde 3-phosphate + Water + L-tryptophan | cytosol | 4.2.1.20 | 1005434.3.1894_10.peg or 1005434.3.1895_11.peg | -
(1S,2R)-1-C-(indol-3-yl)glycerol 3-phosphate | C-(3-Indolyl)-glycerol 3-phosphate <=> Glyceraldehyde 3-phosphate + Indole | cytosol | 4.2.1.20 | (BC51_RS15440 and BC51_RS15435) or BC51_RS21055 | -
tryptophan synthase (indole) | Indole + L-serine => Water + L-tryptophan | cytosol | 4.2.1.122, 4.2.1.20 | (BC51_RS15440 and BC51_RS15435) or BC51_RS21055 | -
L-Tryptophan Decarboxy-Lyase | proton + L-tryptophan => Carbon dioxide + Tryptamine | cytosol | 4.1.1.28 | BC51_RS19440 or WP_001005582.1 | -
Tryptophan 2-monooxygenase | O2 + L-tryptophan => Carbon dioxide + Water + Indole-3-acetamide | cytosol | 1.13.12.3 | - | -
Tryptophanase (L-tryptophan) irreversible | Water + L-tryptophan => Indole + Ammonium + Pyruvate | cytosol | - | - | -
anthranilate synthase 2 | chorismate + Ammonium => anthranilate + Water + proton + Pyruvate | cytosol | 4.1.3.27 | (BC51_RS15420 and BC51_RS15425) or (BC51_RS21240 or WP_000052201.1) | -
5-(2-Formylethyl)-4,6-dihydroxypicolinate: NADP+ Oxidoreductase | 5-(beta-Formylethyl)-4,6-dihydroxypicolinate + Water + Nicotinamide adenine dinucleotide phosphate <=> 5-(beta-Carboxyethyl)-4,6-dihydroxypicolinate + 2 proton + Nicotinamide adenine dinucleotide phosphate - reduced | cytosol | - | WP_000799956.1 or BC51_RS05090 | -
5-(2-Formylethyl)-4,6-dihydroxypicolinate: NAD+ Oxidoreductase | 5-(beta-Formylethyl)-4,6-dihydroxypicolinate + Water + Nicotinamide adenine dinucleotide <=> 5-(beta-Carboxyethyl)-4,6-dihydroxypicolinate + 2 proton + Nicotinamide adenine dinucleotide - reduced | cytosol | - | BC51_RS05090 or WP_000799956.1 | -
Catalase | 2 3-hydroxyanthranilate + 4 O2 => Cinnavalininate + 2 Hydrogen peroxide + 4 proton + 2 superoxide | cytosol | 1.11.1.6 | WP_000488340.1 or BC51_RS19505 or BC51_RS21765 or BC51_RS13405 | -
Picolinic Acid Decarboxylase | cis,cis-2-amino-3-(3-oxoprop-1-enyl)but-2-enedioate + proton => 2-aminomuconate 6-semialdehyde(1-) + Carbon dioxide | cytosol | 4.1.1.45 | WP_001301499.1 | -

Genes: BC51_RS19440, WP_001005582.1, BC51_RS02850, WP_000531969.1, WP_000438736.1, BC51_RS09920, BC51_RS07630, WP_000656027.1, 1005434.3.1897_2_5.peg, 1005434.3.1898_1.peg, BC51_RS15420, BC51_RS15425, BC51_RS21240, WP_000052201.1, WP_000799956.1, BC51_RS05090, WP_000488340.1, BC51_RS19505, BC51_RS21765, BC51_RS13405, 1005434.3.1896_9_6.peg, WP_001301499.1, 1005434.3.1894_10.peg, 1005434.3.1895_11.peg, BC51_RS15440, BC51_RS15435, BC51_RS21055

Subsystem: Tryptophan metabolism